One subsystem of Ps_carveme (anteakorade/fuso), a genome-scale metabolic model of an organism or community that the file does not name: 3 reactions and 6 genes.
The model file names no subsystems; reactions are grouped by the subsystem or pathway that their identifiers have in BiGG, VMH, KEGG or MetaCyc, so a group may be only a fragment of its pathway.

1. Acid phosphatase (FMN), EC 3.1.3.102, 3.1.3.2
   FMN C17H19N4O9P + H2O => Phosphate + Riboflavin C17H20N4O6  (cytosol)
   Genes: WP_007788792.1 or WP_007789247.1

2. GTP cyclohydrolase II
   GTP + 3 H2O => 2 5 Diamino 6 hydroxy 4 5 phosphoribosylamino pyrimidine + Formate + 2 H+ + Diphosphate  (cytosol)
   Genes: EFM64017_1 or WP_007790920.1

3. Diaminohydroxyphosphoribosylaminopyrimidine deaminase
   2 5 Diamino 6 hydroxy 4 5 phosphoribosylamino pyrimidine + H2O + H+ => 5-Amino-6-(5'-phosphoribosylamino)uracil + Ammonium  (cytosol)
   Genes: EFM64094_1 or WP_007791129.1

Subsystem: Riboflavin metabolism